One subsystem of model_alt (HerbertYao/algal-pcFBA), a genome-scale metabolic model of Chlamydomonas reinhardtii: 12 reactions and 9 genes.

1. GDP-mannose 3,5-epimerase
   GDP-D-mannose + 4.2735 enzyme_GDPMANNE1 <-> GDP-L-galactose + 4.2735 enzyme_GDPMANNE1_rev  (cytosol)
   Genes: Cre01.g019250.t1.2

2. GDP-mannose 3,5-epimerase
   GDP-L-gulose + 4.2735 enzyme_GDPMANNE3 <-> GDP-L-galactose + 4.2735 enzyme_GDPMANNE3_rev  (cytosol)
   Genes: Cre01.g019250.t1.2

3. GDP-L-galactose phosphorylase
   GDP-L-galactose + Phosphate + 4.2735 enzyme_GDPGALP -> alpha-D-Galactose 1-phosphate + GDP + H+ + 4.2735 enzyme_GDPGALP_rev  (cytosol)
   Genes: Cre13.g588150.t1.2

4. L-galactose-1-phosphate phosphohydrolase
   alpha-D-Galactose 1-phosphate + H2O + 4.2735 enzyme_GAL1PP -> D-Galactose + Phosphate + 4.2735 enzyme_GAL1PP_rev  (cytosol)
   Genes: Cre06.g278202.t1.1

5. L-galactose:NAD+ 1-oxidoreductase, EC 1.1.1.21
   D-Galactose + NAD+ + 4.2735 enzyme_GALOR -> L-Galactono-1,4-lactone + H+ + NADH + 4.2735 enzyme_GALOR_rev  (cytosol)
   Genes: Cre14.g630400.t1.2

6. GDP-mannose 3,5-epimerase
   GDP-D-mannose + 4.2735 enzyme_GDPMANNE2 <-> GDP-L-gulose + 4.2735 enzyme_GDPMANNE2_rev  (cytosol)
   Genes: Cre01.g019250.t1.2

7. UDP-glucuronate glucuronohydrolase
   H2O + UDP-D-glucuronate + 4.2735 enzyme_UDPGLCURH -> D-Glucuronate + H+ + UDP + 4.2735 enzyme_UDPGLCURH_rev  (cytosol)
   Genes: Cre07.g322884.t1.2

8. L-Galactono-1,4-lactone:ferricytochrome-c oxidoreductase
   2 Ferricytochrome c [mitochondria] + L-Galactono-1,4-lactone [mitochondria] + 4.2735 enzyme_GALTLOR [cytosol] -> Ascorbate [mitochondria] + 2 Ferrocytochrome c [mitochondria] + 3 H+ [mitochondria] + 4.2735 enzyme_GALTLOR_rev [cytosol]
   Genes: Cre13.g567100.t1.1

9. NADH:monodehydroascorbate oxidoreductase
   2 Ascorbate [mitochondria] + H+ [mitochondria] + NAD+ [mitochondria] + 4.2735 enzyme_ASCBOR4 [cytosol] <-> 2 Monodehydroascorbate [mitochondria] + NADH [mitochondria] + 4.2735 enzyme_ASCBOR4_rev [cytosol]
   Genes: Cre17.g712100.t1.2

10. Monodehydroascorbate lyase
   2 Monodehydroascorbate <-> Ascorbate + Dehydroascorbate + 2 H+  (mitochondria)

11. Ascorbate:ferricytochrome-c oxidoreductase
   Ascorbate [mitochondria] + 2 Ferricytochrome c [mitochondria] + 4.2735 enzyme_ASCBOR2 [cytosol] -> Dehydroascorbate [mitochondria] + 2 Ferrocytochrome c [mitochondria] + 2 H+ [mitochondria] + 4.2735 enzyme_ASCBOR2_rev [cytosol]
   Genes: Cre13.g567100.t1.1

12. L-ascorbate:hydrogen-peroxide oxidoreductase
   Ascorbate [mitochondria] + Hydrogen peroxide [mitochondria] + 4.2735 enzyme_ASCBOR3 [cytosol] -> Dehydroascorbate [mitochondria] + 2 H2O [mitochondria] + 4.2735 enzyme_ASCBOR3_rev [cytosol]
   Genes: Cre02.g087700.t1.2 or Cre06.g285150.t1.2

Genes: Cre01.g019250.t1.2, Cre17.g712100.t1.2, Cre07.g322884.t1.2, Cre13.g588150.t1.2, Cre06.g278202.t1.1, Cre14.g630400.t1.2, Cre13.g567100.t1.1, Cre02.g087700.t1.2, Cre06.g285150.t1.2

Subsystem: Ascorbate and aldarate metabolism